Cardiolipin Biosynthesis CL(i-13:0/i-15:0/i-24:0/18:2(9Z,11Z)) (SMP0058169, PW059094)

Organism: Homo sapiens
Category: Metabolite Pathway / Disease

Summary:
Cardiolipin (CL) is an important component of the inner mitochondrial membrane where it constitutes about 20% of the total lipid composition. It is essential for the optimal function of numerous enzymes that are involved in mitochondrial energy metabolism. (Wikipedia) Cardiolipin biosynthesis occurs mainly in the mitochondria, but there also exists an alternative synthesis route for CDP-diacylglycerol that takes place in the endoplasmic reticulum. This second route may supplement this pathway. All membrane-localized enzymes are coloured dark green in the image. First, dihydroxyacetone phosphate (or glycerone phosphate) from glycolysis is used by the cytosolic enzyme glycerol-3-phosphate dehydrogenase [NAD(+)] to synthesize sn-glycerol 3-phosphate. Second, the mitochondrial outer membrane enzyme glycerol-3-phosphate acyltransferase esterifies an acyl-group to the sn-1 position of sn-glycerol 3-phosphate to form 1-acyl-sn-glycerol 3-phosphate (lysophosphatidic acid or LPA). Third, the enzyme 1-acyl-sn-glycerol-3-phosphate acyltransferase converts LPA into phosphatidic acid (PA or 1,2-diacyl-sn-glycerol 3-phosphate) by esterifying an acyl-group to the sn-2 position of the glycerol backbone. PA is then transferred to the inner mitochondrial membrane to continue cardiolipin synthesis. Fourth, magnesium-dependent phosphatidate cytidylyltransferase catalyzes the conversion of PA into CDP-diacylglycerol. Fifth, CDP-diacylglycerol--glycerol-3-phosphate 3-phosphatidyltransferase synthesizes phosphatidylglycerophosphate (PGP). Sixth, phosphatidylglycerophosphatase and protein-tyrosine phosphatase dephosphorylates PGP to form phosphatidylglycerol (PG). Last, cardiolipin synthase catalyzes the synthesis of cardiolipin by transferring a phosphatidyl group from a second CDP-diacylglycerol to PG. It requires a divalent metal cation cofactor. Newly synthesized cardiolipins undergo remodeling, a process carried out by the enzyme tafazzin. A mutated tafazzin gene disrupts this post-synthetic remodeling and causes Barth syndrome (BTHS), an X-linked human disease (PMID: 16973164). BTHS patients seem to lack acyl specificity and consequently, many potential cardiolipin species can exist (PMID: 16226238).

Reactions and transport:
1. NADH + Dihydroxyacetone phosphate + Hydrogen Ion => NAD + Glycerol 3-phosphate; catalyst: Glycerol-3-phosphate dehydrogenase [NAD(+)], cytoplasmic (GPD1)
2. Isotridecanoyl-CoA + Glycerol 3-phosphate => Coenzyme A + LPA(i-13:0/0:0); catalyst: Glycerol-3-phosphate acyltransferase 1, mitochondrial (GPAM)
3. LPA(i-13:0/0:0) + Isopentadecanoyl-CoA => Coenzyme A + PA(i-13:0/i-15:0); catalyst: 1-acyl-sn-glycerol-3-phosphate acyltransferase epsilon (AGPAT5)
4. PA(i-13:0/i-15:0) + Cytidine triphosphate => CDP-DG(i-13:0/i-15:0) + Pyrophosphate; catalyst: Phosphatidate cytidylyltransferase 2 (CDS2); EC 2.7.7.41
5. CDP-DG(i-13:0/i-15:0) + Glycerol 3-phosphate => Cytidine monophosphate + PGP(i-13:0/i-15:0); catalyst: CDP-diacylglycerol--glycerol-3-phosphate 3-phosphatidyltransferase, mitochondrial (PGS1); EC 2.7.8.5
6. Water + PGP(i-13:0/i-15:0) => PG(i-13:0/i-15:0) + Phosphate; catalyst: Phosphatidylglycerophosphatase and protein-tyrosine phosphatase 1 (PTPMT1)
7. PG(i-13:0/i-15:0) + CDP-DG(i-24:0/18:2(9Z,11Z)) => Cytidine monophosphate + CL(i-13:0/i-15:0/i-24:0/18:2(9Z,11Z)); catalyst: Cardiolipin synthase (CRLS1)

Linked pathways:
Glycolysis via Dihydroxyacetone phosphate

Proteins:
Phosphatidate cytidylyltransferase 2 (CDS2, O95674); Cardiolipin synthase (CRLS1, Q9UJA2); CDP-diacylglycerol--glycerol-3-phosphate 3-phosphatidyltransferase, mitochondrial (PGS1, Q32NB8); Glycerol-3-phosphate acyltransferase 1, mitochondrial (GPAM, Q9HCL2); Glycerol-3-phosphate dehydrogenase [NAD(+)], cytoplasmic (GPD1, P21695); Phosphatidylglycerophosphatase and protein-tyrosine phosphatase 1 (PTPMT1, Q8WUK0); 1-acyl-sn-glycerol-3-phosphate acyltransferase epsilon (AGPAT5, Q9NUQ2)

Metabolites:
CDP-DG(i-13:0/i-15:0); CDP-DG(i-24:0/18:2(9Z,11Z)); CL(i-13:0/i-15:0/i-24:0/18:2(9Z,11Z)); Coenzyme A; Cytidine monophosphate; Cytidine triphosphate; Dihydroxyacetone phosphate; Glycerol 3-phosphate; Hydrogen Ion; Isopentadecanoyl-CoA; Isotridecanoyl-CoA; LPA(i-13:0/0:0); NAD; NADH; PA(i-13:0/i-15:0); PG(i-13:0/i-15:0); PGP(i-13:0/i-15:0); Phosphate; Pyrophosphate; Water

References:
PMID 16678169, PMID 21173190, PMID 22409430, PMID 18238778, PMID 16460752, PMID 24549054, PMID 7772607, PMID 14702039, PMID 17974005